Fischerella-sp-NIES-3754 (paromita98/RECONSTRUCTION-OF-GENOME-SCALE-METABOLIC-MODEL): cob(II)yrinate a,c-diamide biosynthesis II (late cobalt incorporation)
Organism: an organism or community that the file does not name
19 reactions and 9 genes.

1. precorrin-6Y:NADP+ oxidoreductase, EC 1.3.1.54
   NADP + Precorrin 6B <-> H+ + NADPH + Precorrin 6A  (cytosol)
   MetaNetX MNXR102396

2. Precorrin 5 <=> Precorrin 6X, EC 2.1.1.152
   2 H+ + Acetate + S-Adenosyl-homocysteine + Precorrin 6A -> H2O + S-Adenosyl-L-methionine + Precorrin 5  (cytosol)
   KEGG R05219; MetaNetX MNXR103404

3. S-Adenosyl-L-methionine:uroporphyrin-III C-methyltransferase, EC 2.1.1.107
   2 S-Adenosyl-L-methionine + UroporphyrinogenIII <-> H+ + 2 S-Adenosyl-homocysteine + Precorrin 2  (cytosol)
   KEGG R03194; MetaNetX MNXR105137

4. S-Adenosyl-L-methionine:precorrin-4 C20-methyltransferase, EC 2.1.1.130
   S-Adenosyl-L-methionine + Precorrin 2 <-> H+ + S-Adenosyl-homocysteine + Precorrin 3A  (cytosol)
   KEGG R03948; MetaNetX MNXR102394

5. S-Adenosyl-L-methionine:1-precorrin-6Y C5,15-methyltransferase (C-12-decarboxylating), EC 2.1.1.132
   2 S-Adenosyl-L-methionine + Precorrin 6B <-> 2 H+ + CO2 + 2 S-Adenosyl-homocysteine + Precorrin 8  (cytosol)
   Genes: NZ_AP017305_1_117634_118818

6. S-Adenosyl-L-methionine:precorrin-3B C17-methyltransferase, EC 2.1.1.131
   S-Adenosyl-L-methionine + Precorrin 3B <-> 2 H+ + S-Adenosyl-homocysteine + Precorrin 4  (cytosol)
   Genes: NZ_AP017305_1_113897_112161
   MetaNetX MNXR102393

7. S-adenosyl-L-methionine:precorrin-4 C11 methyltransferase, EC 2.1.1.133
   S-Adenosyl-L-methionine + Precorrin 4 <-> H+ + S-Adenosyl-homocysteine + Precorrin 5  (cytosol)
   MetaNetX MNXR102392

8. precorrin-3B C17-methyltransferase, EC 2.1.1.131
   S-Adenosyl-L-methionine + Cobalt-precorrin 3 <-> S-Adenosyl-homocysteine + Cobalt-precorrin 4  (cytosol)
   Genes: NZ_AP017305_1_113897_112161
   KEGG R05809; MetaNetX MNXR96833

9. precorrin-6Y C5,15-methyltransferase (decarboxylating), EC 2.1.1.132
   2 S-Adenosyl-L-methionine + Cobalt-precorrin 6B <-> H+ + CO2 + 2 S-Adenosyl-homocysteine + Cobalt-precorrin 8  (cytosol)
   Genes: NZ_AP017305_1_117634_118818
   KEGG R05813; MetaNetX MNXR96866

10. S-adenosyl-L-methionine:uroporphyrinogen-III C-methyltransferase, EC 2.1.1.107
   S-Adenosyl-L-methionine + UroporphyrinogenIII <-> H+ + S-Adenosyl-homocysteine + Precorrin 1  (cytosol)
   KEGG R07237; MetaNetX MNXR110922

11. S-adenosyl-L-methionine:precorrin-1 C-methyltransferase, EC 2.1.1.107
   S-Adenosyl-L-methionine + Precorrin 1 <-> S-Adenosyl-homocysteine + Precorrin 2  (cytosol)
   KEGG R07238; MetaNetX MNXR110923

12. precorrin-8X methylmutase, EC 5.4.99.61, 5.4.1.2
   Cobalt-precorrin 8 -> Cobyrinate  (cytosol)
   Genes: NZ_AP017305_1_115527_114979

13. cobalt-precorrin-4 methyltransferase, EC 2.1.1.133
   S-Adenosyl-L-methionine + Cobalt-precorrin 4 -> H+ + S-Adenosyl-homocysteine + Cobalt-precorrin 5  (cytosol)

14. Precorrin 8X 11,12-methylmutase, EC 5.4.99.61, 5.4.1.2
   3 H+ + Precorrin 8 <-> Hydrogenobyrinate  (cytosol)
   Genes: NZ_AP017305_1_115527_114979

15. rxn06887, EC 6.3.5.9
   2 H2O + 2 ATP + 2 L-Glutamine + Hydrogenobyrinate -> 2 Phosphate + 2 H+ + 2 ADP + 2 L-Glutamate + Hydrogenobyrinate diamide  (cytosol)
   Genes: NZ_AP017305_1_1190468_1189128

16. hydrogenobyrinic-acid-a,c-diamide:cobalt cobalt-ligase (ADP-forming), EC 6.6.1.2
   H2O + ATP + Co2+ + Hydrogenobyrinate diamide <-> Phosphate + 5 H+ + ADP + Cob(II)yrinate diamide  (cytosol)
   Genes: (NZ_AP017305_1_1305621_1301806 or NZ_AP017305_1_3269748_3273752 or NZ_AP017305_1_981762_978028) and (NZ_AP017305_1_5455544_5454651 or NZ_AP017305_1_731008_731997)

17. precorrin-3A,NADH:oxygen oxidoreductase (20-hydroxylating), EC 1.14.13.83
   2 H+ + O2 + NADH + Precorrin 3A -> H2O + NAD + Precorrin 3B  (cytosol)
   MetaNetX MNXR109400

18. rxn07588, EC 2.1.1.132
   S-Adenosyl-L-methionine + Cobalt-precorrin 6B -> CO2 + S-Adenosyl-homocysteine + Cobalt-precorrin 7  (cytosol)
   Genes: NZ_AP017305_1_117634_118818

19. precorrin-6A reductase, EC 1.3.1.54
   H+ + NADPH + Cobalt-precorrin 6 <-> NADP + Cobalt-precorrin 6B  (cytosol)